One subsystem of Model Exported from COBRA Toolbox (emilpaulitz/PCM), a genome-scale metabolic model of Arabidopsis thaliana: 6 reactions and 6 genes.

1. L-aspartate:oxygen oxidoreductase, EC 1.4.3.16
   O2, oxygen + Aspartate → Hydrogen peroxide + iminoaspartate  (chloroplast)
   Genes: AXG93_1593s1290

2. Quinolinate synthase, EC 2.5.1.72
   Dihydroxyacetone phosphate + iminoaspartate → 2 H2O, water + Orthophosphate + H+, proton + quinolinate  (chloroplast)

3. deamido-NAD+:L-glutamine amido-ligase (AMP-forming), EC 6.3.5.1
   H2O, water + Adenosine 5-triphosphate + Glutamine + Deamino-NAD+ → NAD+ + Diphosphate, Pyrophosphate + Adenosine 5-monophosphate + Glutamate + H+, proton  (chloroplast)
   Genes: Potri.003G143700 or Potri.001G087400
   Note: Evidence and GPR from Uniprot or BRENDA

4. quinolinic acid phosphoribosyltransferase, EC 2.4.2.19
   2 H+, proton + 5-Phosphoribosyl 1-pyrophosphate + quinolinate → CO2, carbon dioxide + Diphosphate, Pyrophosphate + Nicotinic acid ribonucleotide  (chloroplast)

5. ATP:nicotinamide-nucleotide adenylyltransferase, EC 2.7.7.1, 2.7.7.18
   Adenosine 5-triphosphate + H+, proton + Nicotinic acid ribonucleotide → Diphosphate, Pyrophosphate + Deamino-NAD+  (chloroplast)
   Genes: Potri.005G032300 or Potri.013G021900 or Potri.T047200
   Note: Evidence and GPR from Uniprot or BRENDA

6. deamido-NAD+:ammonia ligase (AMP-forming), EC 6.3.1.5, 6.3.5.1
   Adenosine 5-triphosphate + Ammonia + Deamino-NAD+ → NAD+ + Diphosphate, Pyrophosphate + Adenosine 5-monophosphate + H+, proton  (chloroplast)
   Genes: unknown gene
   Note: Evidence and GPR from Uniprot or BRENDA

Genes: AXG93_1593s1290, Potri.003G143700, Potri.001G087400, Potri.005G032300, Potri.013G021900, Potri.T047200

Subsystem: MetaCyc:NAD de novo biosynthesis I